One subsystem of Clostridium_tyrobutyricum_UC7086_SEED_model (marcelo-nd/bacarena_DF), a genome-scale metabolic model of Clostridium tyrobutyricum UC7086: 47 reactions and 41 genes.
The model file names no subsystems; reactions are grouped by the subsystem or pathway that their identifiers have in BiGG, VMH, KEGG or MetaCyc, so a group may be only a fragment of its pathway.

reaction | equation | compartment | EC | gene rule | PMID
ATP:CMP phosphotransferase | ATP + CMP + H+ <-> ADP + CDP | cytosol_0 | 2.7.4.14, 2.7.4.25 | fig|1212547.3.peg.2927 | -
ATP CDP phosphotransferase | ATP + CDP <-> ADP + CTP | cytosol_0 | 2.7.4.6 | fig|1212547.3.peg.2962 | -
2 Deoxyuridine 5 triphosphate oxydized thioredoxin 2 oxidoreductase | CTP + trdrd -> H2O + dCTP + trdox | cytosol_0 | 1.17.4.2 | fig|1212547.3.peg.1325 | -
ATP dCDP phosphotransferase | ATP + dCDP <-> ADP + dCTP | cytosol_0 | 2.7.4.6 | fig|1212547.3.peg.2962 | -
dCTP aminohydrolase (dUMP-forming) | 2 H2O + dCTP <-> PPi + NH3 + H+ + dUMP | cytosol_0 | 3.5.4.30 | fig|1212547.3.peg.999 | -
ATP:deoxyuridine 5'-phosphotransferase | ATP + Deoxyuridine <-> ADP + H+ + dUMP | cytosol_0 | 2.7.1.21 | fig|1212547.3.peg.1365 | -
ATP dUMP phosphotransferase | ATP + H+ + dUMP <-> ADP + dUDP | cytosol_0 | 2.7.4.4, 2.7.4.9 | fig|1212547.3.peg.268 | -
ATP dUDP phosphotransferase | ATP + dUDP <-> ADP + dUTP | cytosol_0 | 2.7.4.6 | fig|1212547.3.peg.2962 | -
dUTP nucleotidohydrolase | H2O + dUTP -> PPi + 2 H+ + dUMP | cytosol_0 | 3.6.1.19, 3.6.1.23 | fig|1212547.3.peg.448 or (fig|1212547.3.peg.2365 or fig|1212547.3.peg.2694) | -
5 10 methylenetetrahydrofolate NADPH dUMP C methyltransferase | 5-10-Methylenetetrahydrofolate + FADH2 + dUMP -> Tetrahydrofolate + H+ + dTMP + FAD | cytosol_0 | 2.1.1.148 | unknown gene | -
ATP:thymidine 5'-phosphotransferase | ATP + Thymidine <-> ADP + H+ + dTMP | cytosol_0 | 2.7.1.21 | fig|1212547.3.peg.1365 | -
ATP:dTMP phosphotransferase | ATP + H+ + dTMP <-> ADP + dTDP | cytosol_0 | 2.7.4.12, 2.7.4.13, 2.7.4.9 | fig|1212547.3.peg.507 | -
ATP dTDP phosphotransferase | ATP + dTDP <-> ADP + TTP | cytosol_0 | 2.7.4.6 | fig|1212547.3.peg.2962 | -
NADPH oxidized thioredoxin oxidoreductase | NADPH + H+ + trdox <-> NADP + trdrd | cytosol_0 | 1.6.4.5, 1.8.1.9 | fig|1212547.3.peg.2770 or fig|1212547.3.peg.2649 | -
2 Deoxyuridine 5 triphosphate oxydized thioredoxin 2 oxidoreductase | UTP + trdrd -> H2O + dUTP + trdox | cytosol_0 | 1.17.4.2 | fig|1212547.3.peg.1325 | -
UTP:ammonia ligase(ADP-forming) | ATP + NH3 + UTP <-> ADP + Phosphate + CTP + 2 H+ | cytosol_0 | 6.3.4.2 | fig|1212547.3.peg.1362 or fig|1212547.3.peg.1116 | -
ATP dCMP phosphotransferase | ATP + H+ + dCMP <-> ADP + dCDP | cytosol_0 | 2.7.4.14, 2.7.4.25 | fig|1212547.3.peg.2927 | -
dCMP aminohydrolase | H2O + H+ + dCMP -> NH3 + dUMP | cytosol_0 | 3.5.4.12 | fig|1212547.3.peg.1375 | -
Orotidine 5 phosphate diphosphate phospho alpha D ribosyl transferase | PRPP + Orotate -> PPi + H+ + Orotidylic acid | cytosol_0 | 2.4.2.10 | fig|1212547.3.peg.726 or fig|1212547.3.peg.912 | -
orotidine 5 phosphate carboxy lyase UMP forming | H+ + Orotidylic acid -> CO2 + UMP | cytosol_0 | 4.1.1.23 | fig|1212547.3.peg.723 | -
GTP:uridine 5'-phosphotransferase | GTP + Uridine <-> GDP + H+ + UMP | cytosol_0 | 2.7.1.48 | fig|1212547.3.peg.2740 | -
ATP UMP phosphotransferase | ATP + H+ + UMP <-> ADP + UDP | cytosol_0 | 2.7.4.14, 2.7.4.22, 2.7.4.4 | fig|1212547.3.peg.2623 or fig|1212547.3.peg.268 | -
ATP:uridine 5'-phosphotransferase | ATP + Uridine <-> ADP + H+ + UMP | cytosol_0 | 2.7.1.48 | fig|1212547.3.peg.2740 | -
ITP:uridine 5'-phosphotransferase | ITP + Uridine <-> H+ + IDP + UMP | cytosol_0 | 2.7.1.48 | fig|1212547.3.peg.2740 | -
ITP:cytidine 5'-phosphotransferase | ITP + Cytidine <-> CMP + H+ + IDP | cytosol_0 | 2.7.1.48 | fig|1212547.3.peg.2927 | -
(S)-Dihydroorotate amidohydrolase | H2O + S-Dihydroorotate <-> H+ + N-Carbamoyl-L-aspartate | cytosol_0 | 3.5.2.3 | fig|1212547.3.peg.46 | -
GTP:cytidine 5'-phosphotransferase | GTP + Cytidine <-> GDP + CMP + H+ | cytosol_0 | 2.7.1.-, 2.7.1.48 | fig|1212547.3.peg.2740 | -
5-Methylcytosine aminohydrolase | H2O + H+ + 5-Methylcytosine -> NH3 + Thymine | cytosol_0 | 3.5.4.1 | fig|1212547.3.peg.2707 | -
P1 P4 bis5 uridyl tetraphosphate uridylohydrolase | H2O + UppppU -> UTP + H+ + UMP | cytosol_0 | 3.6.1.17 | fig|1212547.3.peg.879 | -
UTP L glutamine amido ligase ADP forming | H2O + ATP + L-Glutamine + UTP -> ADP + Phosphate + L-Glutamate + CTP + 2 H+ | cytosol_0 | 6.3.4.2 | fig|1212547.3.peg.1362 or fig|1212547.3.peg.1116 | -
UTP:cytidine 5'-phosphotransferase | UTP + Cytidine <-> UDP + CMP + H+ | cytosol_0 | 2.7.1.48 | fig|1212547.3.peg.2740 | -
ATP UDP phosphotransferase | ATP + UDP <-> ADP + UTP | cytosol_0 | 2.7.4.6 | fig|1212547.3.peg.2962 | -
hydrogen carbonate L glutamine amido ligase ADP forming carbamate phosphorylating | H2O + 2 ATP + L-Glutamine + H2CO3 -> 2 ADP + Phosphate + L-Glutamate + 2 H+ + Carbamoylphosphate | cytosol_0 | 6.3.5.5 | (fig|1212547.3.peg.654 or fig|1212547.3.peg.621) and (fig|1212547.3.peg.655 or fig|1212547.3.peg.622) | -
Carbamoyl-phosphate:L-aspartate carbamoyltransferase | L-Aspartate + Carbamoylphosphate -> Phosphate + H+ + N-Carbamoyl-L-aspartate | cytosol_0 | 2.1.3.2 | fig|1212547.3.peg.721 or fig|1212547.3.peg.722 | -
ATP:cytidine 5'-phosphotransferase | ATP + Cytidine <-> ADP + CMP + H+ | cytosol_0 | 2.7.1.-, 2.7.1.213, 2.7.1.48 | fig|1212547.3.peg.2740 | -
Deoxycytidine aminohydrolase | H2O + H+ + Deoxycytidine -> NH3 + Deoxyuridine | cytosol_0 | 3.5.4.14, 3.5.4.5 | fig|1212547.3.peg.999 or fig|1212547.3.peg.1518 | -
deoxyuridine:orthophosphate 2-deoxy-D-ribosyltransferase | Phosphate + Deoxyuridine <-> Uracil + deoxyribose-1-phosphate | cytosol_0 | 2.4.2.1, 2.4.2.23, 2.4.2.3 | fig|1212547.3.peg.1141 or fig|1212547.3.peg.1001 | -
uracil hydro lyase adding D ribose 5 phosphatepseudouridine 5 phosphate forming | Uracil + ribose-5-phosphate -> H2O + Pseudouridine 5'-phosphate | cytosol_0 | 3.2.-.-, 4.2.1.70 | fig|1212547.3.peg.2923 and unknown gene and (fig|1212547.3.peg.389 or fig|1212547.3.peg.861) and fig|1212547.3.peg.164 and unknown gene and fig|1212547.3.peg.1560 | -
UMP diphosphate phospho alpha D ribosyltransferase | Uracil + PRPP -> PPi + H+ + UMP | cytosol_0 | 2.4.2.9 | fig|1212547.3.peg.386 and fig|1212547.3.peg.1374 | -
Uridine phosphate alpha D ribosyltransferase | Phosphate + Uridine <-> Uracil + Ribose 1-phosphate | cytosol_0 | 2.4.2.2, 2.4.2.3 | fig|1212547.3.peg.1001 | -
Cytidine:orthophosphate alpha-D-ribosyltransferase | Phosphate + Cytidine <-> Cytosine + Ribose 1-phosphate | cytosol_0 | 2.4.2.2 | fig|1212547.3.peg.1001 | -
Cytosine aminohydrolase | H2O + H+ + Cytosine -> NH3 + Uracil | cytosol_0 | 3.5.4.1 | fig|1212547.3.peg.2707 | -
5,6-Dihydrouracil amidohydrolase | H2O + Hydrouracil -> H+ + 3-Ureidopropanoate | cytosol_0 | 3.5.2.2 | fig|1212547.3.peg.629 | -
N-Carbamoyl-beta-alanine amidohydrolase | H2O + 2 H+ + 3-Ureidopropanoate -> CO2 + NH3 + beta-Alanine | cytosol_0 | 3.5.1.6 | fig|1212547.3.peg.627 | -
Cytidine aminohydrolase | H2O + H+ + Cytidine -> NH3 + Uridine | cytosol_0 | 3.5.4.5 | fig|1212547.3.peg.999 or fig|1212547.3.peg.1518 | -
5,6-Dihydrothymine amidohydrolase | H2O + Dihydrothymine -> H+ + 3-Ureidoisobutyrate | cytosol_0 | 3.5.2.2 | fig|1212547.3.peg.629 | -
3-Ureidoisobutyrate amidohydrolase | H2O + 2 H+ + 3-Ureidoisobutyrate -> CO2 + NH3 + 3-Aminoisobutanoate | cytosol_0 | 3.5.1.6 | fig|1212547.3.peg.627 | -

Genes: fig|1212547.3.peg.2927, fig|1212547.3.peg.2962, fig|1212547.3.peg.627, fig|1212547.3.peg.1325, fig|1212547.3.peg.723, fig|1212547.3.peg.2707, fig|1212547.3.peg.1375, fig|1212547.3.peg.726, fig|1212547.3.peg.912, fig|1212547.3.peg.46, fig|1212547.3.peg.2740, fig|1212547.3.peg.1365, fig|1212547.3.peg.2923, fig|1212547.3.peg.389, fig|1212547.3.peg.861, fig|1212547.3.peg.164, fig|1212547.3.peg.1560, fig|1212547.3.peg.386, fig|1212547.3.peg.1374, fig|1212547.3.peg.1362, fig|1212547.3.peg.1116, fig|1212547.3.peg.721, fig|1212547.3.peg.722, fig|1212547.3.peg.879, fig|1212547.3.peg.654, fig|1212547.3.peg.621, fig|1212547.3.peg.655, fig|1212547.3.peg.622, fig|1212547.3.peg.999, fig|1212547.3.peg.1001, fig|1212547.3.peg.268, fig|1212547.3.peg.1518, fig|1212547.3.peg.629, fig|1212547.3.peg.2623, fig|1212547.3.peg.1141, fig|1212547.3.peg.448, fig|1212547.3.peg.2365, fig|1212547.3.peg.2694, fig|1212547.3.peg.507, fig|1212547.3.peg.2770, fig|1212547.3.peg.2649

Subsystem: Pyrimidine metabolism